A KEGG organism pathway
Organism: Pectobacterium carotovorum subsp. carotovorum PC1 (Prokaryotes > Bacteria > Enterobacteria > Pectobacterium)
Genes are placed on KEGG's reference pathway by orthology. The organism may not use every step.

Reaction sequence 1:
Step 1: Pyruvate + Thiamin diphosphate => 2-(alpha-Hydroxyethyl)thiamine diphosphate. Pyruvate + Thiamin diphosphate <=> 2-(alpha-Hydroxyethyl)thiamine diphosphate + CO2 (R00014, EC 1.2.4.1). Catalysed by pyruvate dehydrogenase E1 component: PC1_3568.
Step 2: 2-(alpha-Hydroxyethyl)thiamine diphosphate + Enzyme N6-(lipoyl)lysine <=> [Dihydrolipoyllysine-residue acetyltransferase] S-acetyldihydrolipoyllysine + Thiamin diphosphate (R03270, EC 1.2.4.1). Catalysed by pyruvate dehydrogenase E1 component: PC1_3568.
Step 3: [Dihydrolipoyllysine-residue acetyltransferase] S-acetyldihydrolipoyllysine <=> Acetyl-CoA + Enzyme N6-(dihydrolipoyl)lysine. Acetyl-CoA + Enzyme N6-(dihydrolipoyl)lysine <=> CoA + [Dihydrolipoyllysine-residue acetyltransferase] S-acetyldihydrolipoyllysine (R02569, EC 2.3.1.12). Catalysed by pyruvate dehydrogenase E2 component (dihydrolipoyllysine-residue acetyltransferase): PC1_3567.
- Alternative to steps 1-3: Pyruvate => Acetyl-CoA. Pyruvate + CoA + NAD+ <=> Acetyl-CoA + CO2 + NADH + H+ (R00209, EC 1.2.1.104). Catalysed by pyruvate dehydrogenase E1 component: PC1_3568; dihydrolipoyl dehydrogenase: PC1_3566; pyruvate dehydrogenase E2 component (dihydrolipoyllysine-residue acetyltransferase): PC1_3567. Alternatively: 2 Reduced ferredoxin + Acetyl-CoA + CO2 + 2 H+ <=> 2 Oxidized ferredoxin + Pyruvate + CoA (R01196, EC 1.2.7.1). Catalysed by pyruvate-ferredoxin/flavodoxin oxidoreductase: PC1_0698. Alternatively: Pyruvate + CoA + Oxidized flavodoxin <=> Acetyl-CoA + CO2 + Reduced flavodoxin (R10866, EC 1.2.8.1). Catalysed by pyruvate-ferredoxin/flavodoxin oxidoreductase: PC1_0698.
Step 4: Enzyme N6-(dihydrolipoyl)lysine <=> Enzyme N6-(lipoyl)lysine. Enzyme N6-(dihydrolipoyl)lysine + NAD+ <=> Enzyme N6-(lipoyl)lysine + NADH + H+ (R07618, EC 1.8.1.4). Catalysed by dihydrolipoyl dehydrogenase: PC1_3566.

Reaction sequence 2:
Step 1: Acetyl-CoA <=> Acetyl phosphate. Acetyl-CoA + Orthophosphate <=> CoA + Acetyl phosphate (R00230, EC 2.3.1.8). Catalysed by phosphate acetyltransferase: PC1_2781.
Step 2: Acetyl phosphate <=> Acetate. ATP + Acetate <=> ADP + Acetyl phosphate (R00315, EC 2.7.2.1). Catalysed by acetate kinase: PC1_2780.

Reaction sequence 3:
Step 1: Phosphoenolpyruvate + CO2 => Oxaloacetate. Orthophosphate + Oxaloacetate <=> H2O + Phosphoenolpyruvate + CO2 (R00345, EC 4.1.1.31). Catalysed by phosphoenolpyruvate carboxylase: PC1_4065.
Step 2: Oxaloacetate <=> (S)-Malate. (S)-Malate + NAD+ <=> Oxaloacetate + NADH + H+ (R00342, EC 1.1.1.37). Catalysed by malate dehydrogenase: PC1_0553.

Further reactions:
- (S)-Malate <=> Pyruvate + CO2. (S)-Malate + NADP+ <=> Pyruvate + CO2 + NADPH + H+ (R00216, EC 1.1.1.40). Catalysed by malate dehydrogenase (oxaloacetate-decarboxylating)(NADP+): PC1_0754.
- Pyruvate <=> Phosphoenolpyruvate. ATP + Pyruvate + H2O <=> AMP + Phosphoenolpyruvate + Orthophosphate (R00199, EC 2.7.9.2). Catalysed by pyruvate, water dikinase: PC1_2456.
- Phosphoenolpyruvate => Pyruvate. ATP + Pyruvate <=> ADP + Phosphoenolpyruvate (R00200, EC 2.7.1.40). Catalysed by pyruvate kinase: PC1_1830, PC1_2441.
- Acetyl phosphate => Acetate. Acetyl phosphate + H2O <=> Acetate + Orthophosphate (R00317, EC 3.6.1.7). Catalysed by acylphosphatase: PC1_2539.
- Acetyl-CoA + Formate <=> Pyruvate. Acetyl-CoA + Formate <=> CoA + Pyruvate (R00212, EC 2.3.1.54). Catalysed by formate C-acetyltransferase: PC1_1729.
- Acetate <=> Acetyl adenylate. ATP + Acetate <=> Diphosphate + Acetyl adenylate (R00316, EC 6.2.1.1). Catalysed by acetyl-CoA synthetase: PC1_0685.
- Acetyl adenylate <=> Acetyl-CoA. Acetyl adenylate + CoA <=> AMP + Acetyl-CoA (R00236, EC 6.2.1.1). Catalysed by acetyl-CoA synthetase: PC1_0685.
- Acetyl-CoA => Acetoacetyl-CoA. 2 Acetyl-CoA <=> CoA + Acetoacetyl-CoA (R00238, EC 2.3.1.9). Catalysed by acetyl-CoA C-acetyltransferase: PC1_1160.
- Acetyl-CoA => (S)-Malate. (S)-Malate + CoA <=> Acetyl-CoA + H2O + Glyoxylate (R00472, EC 2.3.3.9). Catalysed by malate synthase: PC1_3779.
- (S)-Malate <=> Pyruvate. (S)-Malate + NAD+ <=> Pyruvate + CO2 + NADH + H+ (R00214, EC 1.1.1.38). Catalysed by malate dehydrogenase (oxaloacetate-decarboxylating): PC1_1494.
- Acetyl-CoA => Malonyl-CoA. ATP + Acetyl-CoA + HCO3- <=> ADP + Orthophosphate + Malonyl-CoA (R00742, EC 6.4.1.2). Catalysed by acetyl-CoA carboxylase, biotin carboxylase subunit: PC1_0243; acetyl-CoA carboxylase carboxyl transferase subunit alpha: PC1_0957; acetyl-CoA carboxylase carboxyl transferase subunit beta: PC1_2798; acetyl-CoA carboxylase biotin carboxyl carrier protein: PC1_0244.
- Acetyl-CoA => alpha-Isopropylmalate. alpha-Isopropylmalate + CoA <=> Acetyl-CoA + 3-Methyl-2-oxobutanoic acid + H2O (R01213, EC 2.3.3.13). Catalysed by 2-isopropylmalate synthase: PC1_2338, PC1_3607.
- (R)-Lactate <=> Pyruvate. (R)-Lactate + NAD+ <=> Pyruvate + NADH + H+ (R00704, EC 1.1.1.28). Catalysed by D-lactate dehydrogenase: PC1_2294.
- Oxaloacetate <=> Phosphoenolpyruvate. ATP + Oxaloacetate <=> ADP + Phosphoenolpyruvate + CO2 (R00341, EC 4.1.1.49). Catalysed by phosphoenolpyruvate carboxykinase (ATP): PC1_3896.
- Phosphoenolpyruvate => Pyruvate. Nucleoside triphosphate + Pyruvate <=> NDP + Phosphoenolpyruvate (R02320, EC 2.7.1.40). Catalysed by pyruvate kinase: PC1_1830, PC1_2441.
- (S)-Malate <=> Fumarate. (S)-Malate <=> Fumarate + H2O (R01082, EC 4.2.1.2). Catalysed by fumarate hydratase, class I: PC1_0786; fumarate hydratase, class II: PC1_2040.
- Fumarate => Succinate. Quinone + Succinate <=> Hydroquinone + Fumarate (R02164, EC 1.3.5.1). Catalysed by succinate dehydrogenase flavoprotein subunit: PC1_3758; succinate dehydrogenase iron-sulfur subunit: PC1_3759; succinate dehydrogenase subunit C: PC1_3760; succinate dehydrogenase subunit D: PC1_3761.
- (S)-Malate <=> Oxaloacetate. (S)-Malate + FAD <=> Oxaloacetate + FADH2 (R01257, EC 1.1.5.4). Catalysed by malate dehydrogenase (quinone): PC1_2825.
- (S)-Lactate => Pyruvate. (S)-Lactate + 2 Ferricytochrome c <=> Pyruvate + 2 Ferrocytochrome c + 2 H+ (R00196, EC 1.1.2.3). Catalysed by L-lactate dehydrogenase (cytochrome): PC1_4132.
- Ethanol <=> Acetaldehyde. Ethanol + NADP+ <=> Acetaldehyde + NADPH + H+ (R00746, EC 1.1.1.2). Catalysed by alcohol/geraniol dehydrogenase (NADP+): PC1_2982; alcohol dehydrogenase (NADP+): PC1_3742.
- Acetaldehyde <=> Acetyl-CoA. Acetaldehyde + CoA + NAD+ <=> Acetyl-CoA + NADH + H+ (R00228, EC 1.2.1.10). Catalysed by acetaldehyde dehydrogenase / alcohol dehydrogenase: PC1_1983.
- Acetaldehyde <=> Acetate. Acetaldehyde + NADP+ + H2O <=> Acetate + NADPH + H+ (R00711, EC 1.2.1.-). Catalysed by aldehyde dehydrogenase: PC1_4158.
- Ethanol <=> Acetaldehyde. Ethanol + NAD+ <=> Acetaldehyde + NADH + H+ (R00754, EC 1.1.1.1). Catalysed by S-(hydroxymethyl)glutathione dehydrogenase / alcohol dehydrogenase: PC1_1667; acetaldehyde dehydrogenase / alcohol dehydrogenase: PC1_1983; alcohol dehydrogenase, propanol-preferring: PC1_2984.
- (R)-S-Lactoylglutathione => (R)-Lactate. (R)-S-Lactoylglutathione + H2O <=> Glutathione + (R)-Lactate (R01736, EC 3.1.2.6). Catalysed by hydroxyacylglutathione hydrolase: PC1_3138, PC1_1782.
- Methylglyoxal => Pyruvate. Methylglyoxal + NAD+ + H2O <=> Pyruvate + NADH + H+ (R00203, EC 1.2.1.22). Catalysed by lactaldehyde dehydrogenase / glycolaldehyde dehydrogenase: PC1_4133.
- (S)-Lactaldehyde => (S)-Lactate. (S)-Lactaldehyde + NAD+ + H2O <=> (S)-Lactate + NADH + H+ (R01446, EC 1.2.1.22). Catalysed by lactaldehyde dehydrogenase / glycolaldehyde dehydrogenase: PC1_4133.
- (R)-S-Lactoylglutathione <=> Methylglyoxal. (R)-S-Lactoylglutathione <=> Glutathione + Methylglyoxal (R02530, EC 4.4.1.5). Catalysed by lactoylglutathione lyase: PC1_2384, PC1_2137.

Other genes on the map:
- PC1_4173: D-isomer specific 2-hydroxyacid dehydrogenase NAD-binding [K00090; EC 1.1.1.79, 1.1.1.81, 1.1.1.215]

The pathway described above: Pyruvate metabolism - Pectobacterium carotovorum subsp. carotovorum PC1
KEGG pathway pct00620
Class: Metabolism > Carbohydrate metabolism

Modules complete in this genome:
- Phosphate acetyltransferase-acetate kinase pathway, acetyl-CoA => acetate (M00579)
- CAM (Crassulacean acid metabolism), dark (M00168)
- Pyruvate oxidation, pyruvate => acetyl-CoA (M00307)
